Path2Models BMID000000142728: Biosynthesis of ansamycins
Organism: Mycobacterium chubuense (strain NBB4)
1 reaction and 1 gene.
The model assigns no subsystems; reactions are grouped by the KEGG pathway of their KEGG reaction, so a group may be only a fragment of its pathway. Arrows are two-way because the pipeline did not curate directions.

- sedoheptulose 7-phosphate(2-) + 1-deoxy-1-imino-D-erythrose 4-phosphate ⇌ 3-amino-3-deoxy-D-fructose 6-phosphate + D-ribose 5-phosphate in the intracellular. sedoheptulose-7-phosphate:D-glyceraldehyde-3-phosphate glycolaldehydetransferase (EC 2.2.1.-, 2.2.1.1), encoded by Mycch_2442.